One subsystem of AGORA2 Acinetobacter calcoaceticus TG19585, a genome-scale metabolic model of Acinetobacter calcoaceticus TG19585, version 2.01: 30 reactions and 32 genes.

1. 4-amino-4-deoxychorismate synthase, EC 2.6.1.85
   chorismate + L-glutamine → 4-amino-4-deoxychorismate + L-glutamate  (cytosol)
   Genes: 1221293.3.508_21.peg or 1221293.3.71_22.peg
   MetaNetX MNXR30623

2. 4-aminobenzoate synthase, EC 4.1.3.38
   4-amino-4-deoxychorismate → 4-Aminobenzoate + proton + Pyruvate  (cytosol)
   Genes: 1221293.3.373.peg
   MetaNetX MNXR467

3. dihydropteroate synthase, EC 2.5.1.15
   2-Amino-4-hydroxy-6-hydroxymethyl-7,8-dihydropteridine + 4-Aminobenzoate → Dihydropteroate + Water  (cytosol)
   Genes: B789_RS0101390 or WP_026057076.1
   MetaNetX MNXR1587

4. dihydrofolate synthase, EC 6.3.2.12
   ATP + Dihydropteroate + L-glutamate → ADP + 7,8-Dihydrofolate + proton + hydrogenphosphate  (cytosol)
   Genes: 1221293.3.3508_11_19.peg
   MetaNetX MNXR32670

5. dihydrofolate reductase, EC 1.5.1.3
   7,8-Dihydrofolate + Nicotinamide adenine dinucleotide phosphate ⇌ Folate + Nicotinamide adenine dinucleotide phosphate - reduced  (cytosol)
   Genes: B789_RS0106835
   MetaNetX MNXR2269

6. Dihydrofolate Reductase, EC 1.5.1.3
   7,8-Dihydrofolate + proton + Nicotinamide adenine dinucleotide phosphate - reduced ⇌ Nicotinamide adenine dinucleotide phosphate + 5,6,7,8-Tetrahydrofolate  (cytosol)
   Genes: 1221293.3.1312_12.peg
   Rhea 15012; KEGG R00939; MetaNetX MNXR97401

7. 5-Formyltetrahydrofolate:L-glutamate N-formiminotransferase
   5-formyltetrahydrofolate(2-) + L-glutamate ⇌ proton + N-Formyl-L-glutamate + 5,6,7,8-Tetrahydrofolate  (cytosol)
   Genes: WP_017388872.1 or B789_RS0110795

8. TetrahydrofolateL-glutamate gamma-ligase (ADP-forming), EC 6.3.2.17
   ATP + L-glutamate + 5,6,7,8-Tetrahydrofolate → ADP + proton + hydrogenphosphate + Tetrahydrofolyl-[Glu](2)  (cytosol)
   Genes: 1221293.3.3508_11_19.peg
   MetaNetX MNXR82872

9. Glutamate formiminotransferase (EC 2.1.2.5) @ Glutamate formyltransferase
   5-Formiminotetrahydrofolate + L-glutamate ⇌ N-Formimidoyl-L-glutamate + proton + 5,6,7,8-Tetrahydrofolate  (cytosol)
   Genes: WP_017388872.1 or B789_RS0110795
   MetaNetX MNXR32839

10. Glycine Cleavage System, EC 2.1.2.10
   Glycine + Nicotinamide adenine dinucleotide + 5,6,7,8-Tetrahydrofolate → Carbon dioxide + 5,10-Methylenetetrahydrofolate + Nicotinamide adenine dinucleotide - reduced + Ammonium  (cytosol)
   Genes: B789_RS0101800 or purN [WP_004643712.1]
   MetaNetX MNXR83036

11. methylenetetrahydrofolate reductase NADPH2, EC 1.5.1.20
   5-Methyltetrahydrofolate + Nicotinamide adenine dinucleotide phosphate ⇌ 2 proton + 5,10-Methylenetetrahydrofolate + Nicotinamide adenine dinucleotide phosphate - reduced  (cytosol)
   Genes: B789_RS0116655 or B789_RS0102795
   MetaNetX MNXR3645

12. Methylenetetrahydrofolate Dehydrogenase (NADP), EC 1.5.1.5
   5,10-Methylenetetrahydrofolate + Nicotinamide adenine dinucleotide phosphate ⇌ 5,10-Methenyltetrahydrofolate + Nicotinamide adenine dinucleotide phosphate - reduced  (cytosol)
   Genes: B789_RS0101425 and B789_RS0101425
   Rhea 22815; KEGG R01220; MetaNetX MNXR101749

13. aminomethyltransferase
   5-formyltetrahydrofolate(2-) + proton ⇌ Water + 5,10-Methenyltetrahydrofolate  (cytosol)
   Genes: purN [WP_004643712.1] or B789_RS0101800
   MetaNetX MNXR2272

14. Methenyltetrahydrofolate Cyclohydrolase, EC 3.5.4.9
   Water + 5,10-Methenyltetrahydrofolate ⇌ 10-Formyltetrahydrofolate + proton  (cytosol)
   Genes: B789_RS0101425 and B789_RS0101425
   Rhea 23703; KEGG R01655; MetaNetX MNXR101748

15. Folylpolyglutamate Synthetase (10Fthf), EC 6.3.2.17
   10-Formyltetrahydrofolate + ATP + 4 L-glutamate → 10-formyltetrahydrofolate-[Glu](5) + ADP + 3 Water + proton + hydrogenphosphate  (cytosol)
   Genes: B789_RS0118090 and B789_RS0118090
   MetaNetX MNXR81305

16. formyltetrahydrofolate deformylase, EC 3.5.1.10
   10-Formyltetrahydrofolate + Water → Formate + proton + 5,6,7,8-Tetrahydrofolate  (cytosol)
   Genes: WP_004641036.1 or B789_RS0106865
   MetaNetX MNXR2317

17. Formate:dihydrofolate ligase (ADP-forming)
   ATP + 7,8-Dihydrofolate + Formate ⇌ 10-Formyldihydrofolate + ADP + hydrogenphosphate  (cytosol)
   Genes: WP_034679090.1

18. rxn03005
   N2-Formyl-N1-(5-phospho-D-ribosyl)glycinamide + 2 proton + 5,6,7,8-Tetrahydrofolate ⇌ N1-(5-Phospho-D-ribosyl)glycinamide + Water + 5,10-Methenyltetrahydrofolate  (cytosol)
   Genes: B789_RS0101800 or purN [WP_004643712.1]

19. dihydropteroate synthase, EC 2.5.1.15
   2-Amino-4-hydroxy-6-hydroxymethyl-7,8-dihydropteridine diphosphate + 4-Aminobenzoate → Dihydropteroate + Diphosphate  (cytosol)
   Genes: 1221293.3.255.peg
   MetaNetX MNXR69004

20. alkaline phosphatase (Dihydroneopterin), EC 3.1.3.1
   7,8-dihydroneopterin 3-triphosphate(4-) + 3 Water → Dihydroneopterin + 2 proton + 3 hydrogenphosphate  (cytosol)
   Genes: WP_017387799.1 or B789_RS0106795 or WP_017388419.1
   MetaNetX MNXR603

21. dihydroneopterin aldolase, EC 4.1.2.25
   Dihydroneopterin → 2-Amino-4-hydroxy-6-hydroxymethyl-7,8-dihydropteridine + glycolaldehyde  (cytosol)
   Genes: 1221293.3.747_7.peg
   MetaNetX MNXR1567

22. 2-amino-4-hydroxy-6-hydroxymethyldihydropteridine diphosphokinase, EC 2.7.6.3
   2-Amino-4-hydroxy-6-hydroxymethyl-7,8-dihydropteridine + ATP → 2-Amino-4-hydroxy-6-hydroxymethyl-7,8-dihydropteridine diphosphate + AMP + proton  (cytosol)
   Genes: 1221293.3.1190.peg or 1221293.3.748.peg
   MetaNetX MNXR55638

23. Meso-diaminopimelate D-dehydrogenase, EC 1.4.1.16
   meso-2,6-Diaminoheptanedioate + Water + Nicotinamide adenine dinucleotide phosphate ⇌ proton + L-2-Amino-6-oxopimelate + Nicotinamide adenine dinucleotide phosphate - reduced + Ammonium  (cytosol)
   Genes: 1221293.3.307.peg
   MetaNetX MNXR93769

24. Dihydroneopterin triphosphate pyrophosphatase, EC 3.6.1.-
   7,8-dihydroneopterin 3-triphosphate(4-) + Water → Dihydroneopterin monophosphate + proton + Diphosphate  (cytosol)
   MetaNetX MNXR1717

25. Dihydroneopterin monophosphate dephosphorylase, EC 3.6.1.-
   Dihydroneopterin monophosphate + Water → Dihydroneopterin + hydrogenphosphate  (cytosol)
   MetaNetX MNXR1716

26. 5-Formethyltetrahydrofolate Cyclo-Ligase, EC 6.3.3.2
   5-formyltetrahydrofolate(2-) + ATP → ADP + 5,10-Methenyltetrahydrofolate + hydrogenphosphate  (cytosol)
   Genes: (WP_017388768.1 or B789_RS0109800) or (WP_017388308.1 or DY143_RS09945 [WP_004643254.1])
   Rhea 10491; KEGG R02301; MetaNetX MNXR99668

27. GTP 7, 8-8, 9-Dihydrolase, EC 3.5.4.16
   GTP + Water → Formamidopyrimidine nucleoside triphosphate  (cytosol)
   Genes: B789_RS0102665
   MetaNetX MNXR2834

28. Formamidopyrimidine Nucleoside Triphosphate 7, 8-8, 9-Dihydrolase, EC 3.5.4.16
   Formamidopyrimidine nucleoside triphosphate + Water → 2,5-Diaminopyrimidine nucleoside triphosphate + Formate + proton  (cytosol)
   Genes: B789_RS0102665
   MetaNetX MNXR85297

29. GTP 7, 8-8, 9-Dihydrolase, EC 3.5.4.16
   2,5-Diaminopyrimidine nucleoside triphosphate → 2,5-Diamino-6-(5-triphosphoryl-3,4-trihydroxy-2-oxopentyl)- amino-4-oxopyrimidine  (cytosol)
   Genes: B789_RS0102665
   MetaNetX MNXR74388

30. 2-Amino-4-Hydroxy-6- (Erythro-1, 2, 3-Trihydroxypropyl) Dihydropteridine Triphosphate 7, 8-8, 9-Dihydrolase, EC 3.5.4.16
   7,8-dihydroneopterin 3-triphosphate(4-) + Water → 2,5-Diamino-6-(5-triphosphoryl-3,4-trihydroxy-2-oxopentyl)- amino-4-oxopyrimidine  (cytosol)
   Genes: B789_RS0102665
   MetaNetX MNXR74304

Genes: WP_017388872.1, B789_RS0110795, 1221293.3.373.peg, 1221293.3.508_21.peg, 1221293.3.71_22.peg, WP_017387799.1, B789_RS0106795, WP_017388419.1, 1221293.3.307.peg, B789_RS0106835, 1221293.3.1312_12.peg, 1221293.3.3508_11_19.peg, 1221293.3.747_7.peg, B789_RS0101390, WP_026057076.1, WP_034679090.1, 1221293.3.255.peg, purN, B789_RS0101800, B789_RS0118090, WP_017388768.1, B789_RS0109800, WP_017388308.1, DY143_RS09945, WP_004641036.1, B789_RS0106865, 1221293.3.1190.peg, 1221293.3.748.peg, B789_RS0116655, B789_RS0102795, B789_RS0101425, B789_RS0102665

Subsystem: Folate metabolism